Path2Models BMID000000142780: Geraniol degradation
Organism: Fibrella aestuarina BUZ 2
3 reactions and 3 genes.
The model assigns no subsystems; reactions are grouped by the KEGG pathway of their KEGG reaction, so a group may be only a fragment of its pathway. Arrows are two-way because the pipeline did not curate directions.

1. 3-hydroxy-5-methylhex-4-enoyl-CoA:NAD+ oxidoreductase (MNXR17833_i), EC 1.1.1.35
   H(+) + NADH(2-) + 5-methyl-3-oxo-4-hexenoyl-CoA ⇌ 3-hydroxy-5-methylhex-4-enoyl-CoA + NAD(+)  (intracellular)
   Genes: FAES_1608

2. 3-hydroxy-5-methylhex-4-enoyl-CoA hydro-lyase (MNXR17832_i), EC 4.2.1.-, 4.2.1.17
   H2O + (2E)-5-methylhexa-2,4-dienoyl-CoA ⇌ 3-hydroxy-5-methylhex-4-enoyl-CoA  (intracellular)
   Genes: FAES_1608 or FAES_4506

3. 3-hydroxy-3-(4-methylpent-3-en-1-yl)glutaryl-CoA acetate-lyase (7-methyl-3-oxooct-6-enoyl-CoA-forming) (MNXR56735_i), EC 4.1.3.26, 4.1.3.4
   4 H(+) + acetate + 7-methyl-3-oxooct-6-enoyl-CoA OK ⇌ 4 H(+) + 3-hydroxy-3-(4-methylpent-3-en-1-yl)glutaryl-CoA(5-)  (intracellular)
   Genes: FAES_1944